One subsystem of Path2Models BMID000000142691, a genome-scale metabolic model of Synechococcus sp. (strain ATCC 27167 / PCC 6312): 8 reactions and 10 genes.
The model assigns no subsystems; reactions are grouped by the KEGG pathway of their KEGG reaction, so a group may be only a fragment of its pathway. Arrows are two-way because the pipeline did not curate directions.

1. O3-acetyl-L-serine:hydrogen-sulfide 2-amino-2-carboxyethyltransferase, EC 2.5.1.47, 2.5.1.49, 2.5.1.65, 4.2.99.8
   acetate + L-cysteine zwitterion <-> O-acetyl-L-serine zwitterion + hydrogen sulfide  (intracellular)
   Genes: Syn6312_0339 or Syn6312_2264 or Syn6312_2635

2. acetyl-CoA:L-serine O-acetyltransferase, EC 2.3.1.30
   CoA + O-acetyl-L-serine zwitterion <-> acetyl-CoA(4-) + L-serine  (intracellular)
   Genes: Syn6312_2636 or Syn6312_2671

3. adenosine 3',5'-bisphosphate,sulfite:oxidized-thioredoxin oxidoreductase (3'-phosphoadenosine-5'-phosphosulfate -forming), EC 1.8.4.8
   H(+) + thioredoxin disulfide + adenosine 3',5'-bisphosphate + HSO(3)(-) <-> thioredoxin + 3'-phosphoadenosine-5'-phosphosulfate  (intracellular)
   Genes: Syn6312_0028

4. ATP:adenylylsulfate 3'-phosphotransferase, EC 2.7.1.25
   H(+) + 3'-phosphoadenosine-5'-phosphosulfate + ADP <-> adenosine 5'-phosphosulfate + ATP  (intracellular)
   Genes: Syn6312_0070 or Syn6312_3237 or Syn6312_3290

5. ATP:sulfate adenylyltransferase, EC 2.7.7.4
   H(+) + ATP + sulfate <-> diphosphate(3-) + adenosine 5'-phosphosulfate  (intracellular)
   Genes: Syn6312_0801

6. 3'-Phospho-5'-adenylyl sulfate 3'-phosphohydrolase, EC 3.1.3.7
   H2O + 3'-phosphoadenosine-5'-phosphosulfate <-> adenosine 5'-phosphosulfate + phosphate  (intracellular)
   Genes: Syn6312_3237 or Syn6312_3290 or Syn6312_0070

7. ADP:sulfate adenylyltransferase, EC 2.7.7.5
   H(+) + sulfate + ADP <-> adenosine 5'-phosphosulfate + phosphate  (intracellular)
   Genes: Syn6312_0801

8. Adenylylsulfate sulfohydrolase, EC 3.6.2.1
   H2O + adenosine 5'-phosphosulfate <-> 2 H(+) + AMP + sulfate  (intracellular)
   Genes: Syn6312_0801

Subsystem: Sulfur metabolism